# De Novo Triacylglycerol Biosynthesis TG(20:0/24:1(15Z)/20:3(8Z,11Z,14Z)) (SMP0159755)

Organism: Bos taurus
Category: Metabolite Pathway / Metabolic
Propagated by homology from SMP0033907

## Description
A triglyceride (TG, triacylglycerol, TAG, or triacylglyceride) is an ester derived from glycerol and three fatty acids. Triglycerides are the main constituents of body fat in humans and other animals, as well as vegetable fat. They are also present in the blood to enable the bidirectional transference of adipose fat and blood glucose from the liver, and are a major component of human skin oils. (Wikipedia) De novo biosynthesis of triglycerides is also known as the phosphatidic acid pathway, and it is mainly associated with the liver and adipose tissue. All membrane-localized enzymes are coloured dark green in the image. First, dihydroxyacetone phosphate (or glycerone phosphate) from glycolysis is used by the cytosolic enzyme glycerol-3-phosphate dehydrogenase [NAD(+)] to synthesize sn-glycerol 3-phosphate. Second, the mitochondrial outer membrane enzyme glycerol-3-phosphate acyltransferase esterifies an acyl-group to the sn-1 position of sn-glycerol 3-phosphate to form 1-acyl-sn-glycerol 3-phosphate (lysophosphatidic acid or LPA). The next three steps are localized to the endoplasmic reticulum membrane. The enzyme 1-acyl-sn-glycerol-3-phosphate acyltransferase converts LPA into phosphatidic acid (1,2-diacyl-sn-glycerol 3-phosphate) by esterifying an acyl-group to the sn-2 position of the glycerol backbone. Next, magnesium-dependent phosphatidate phosphatase catalyzes the conversion of phosphatidic acid into diacylglycerol. Last, the enzyme diacylglycerol O-acyltransferase synthesizes triacylglycerol from diacylglycerol and a fatty acyl-CoA.

## Proteins
Glycerol-3-phosphate dehydrogenase [NAD(+)], cytoplasmic (GPD1, Q5EA88)

## Metabolites
Coenzyme A; DG(20:0/24:1(15Z)/0:0); Dihomo-γ-Linolenoyl-CoA; Dihydroxyacetone phosphate; Eicosanoyl-CoA; Glycerol 3-phosphate; Hydrogen Ion; LysoPA(20:0/0:0); NAD; NADH; Nervonoyl-CoA; PA(20:0/24:1(15Z)); Phosphate; TG(20:0/24:1(15Z)/20:3(8Z,11Z,14Z)); Water

## Reactions among these elements
1. Dihydroxyacetone phosphate + NADH => Glycerol 3-phosphate + NAD; catalyst: Glycerol-3-phosphate dehydrogenase [NAD(+)], cytoplasmic (GPD1)
2. Eicosanoyl-CoA + Glycerol 3-phosphate => Coenzyme A + LysoPA(20:0/0:0); catalyst: Glycerol-3-phosphate acyltransferase (GNPAT)
3. LysoPA(20:0/0:0) + Nervonoyl-CoA => Coenzyme A + PA(20:0/24:1(15Z)); catalyst: 1-Acyl-sn-glycerol-3-phosphate acyltransferase (AGPAT1)
4. PA(20:0/24:1(15Z)) + Water => DG(20:0/24:1(15Z)/0:0) + Phosphate; catalyst: Phosphatidate phosphatase
5. DG(20:0/24:1(15Z)/0:0) + Dihomo-γ-Linolenoyl-CoA => TG(20:0/24:1(15Z)/20:3(8Z,11Z,14Z)) + Coenzyme A; catalyst: Diacylglycerol O-acyltransferase

## References
PMID 16305752, PMID 16276094, PMID 11860120, PMID 19393038, PMID 11827942, PMID 12077321